GCA_900475675.1 (dienerlab/2026_strain_course): genome-scale metabolic model of an organism or community that the file does not name
File GCA_900475675.1.xml.gz in the GitHub repository dienerlab/2026_strain_course.
gapseq version: 2.1.0; Sequence DB version: 1.5 (Bacteria, 2026-05-29)

The model has 1837 reactions, 1505 metabolites and 396 genes. Metabolites by compartment: cytosol 1322, extracellular space 173, periplasm 10.

Subsystems (reactions, genes):
- Reactions with no subsystem: 361, 77
- Exchange and demand reactions: 172, 0
- palmitate biosynthesis II (type II fatty acid synthase): 115, 12
- stearate biosynthesis II (bacteria and plants): 115, 12
- PWY-8279: 114, 12
- stearate biosynthesis IV: 101, 11
- anteiso-branched-chain fatty acid biosynthesis: 90, 14
- odd iso-branched-chain fatty acid biosynthesis: 90, 14
- even iso-branched-chain fatty acid biosynthesis: 90, 14
- fatty acid elongation -- saturated: 89, 8
- palmitoleate biosynthesis I (from (5Z)-dodec-5-enoate): 82, 12
- heterolactic fermentation: 81, 14
- streptorubin B biosynthesis: 78, 8
- mycolate biosynthesis: 78, 9
- glycolysis III (from glucose): 77, 10
- 8-amino-7-oxononanoate biosynthesis I: 76, 8
- gondoate biosynthesis (anaerobic): 76, 8
- oleate biosynthesis IV (anaerobic): 76, 8
- (5Z)-dodecenoate biosynthesis II: 76, 8
- (5Z)-dodecenoate biosynthesis I: 76, 8
- BIFIDOSHUNT2: 72, 13
- Bifidobacterium shunt: 71, 13
- cis-vaccenate biosynthesis: 71, 12
- 1,3-propanediol biosynthesis (engineered): 63, 5
- glycogen degradation I: 58, 9
- 8-amino-7-oxononanoate biosynthesis IV: 58, 6
- octane oxidation: 57, 3
- glycogen degradation II: 57, 5
- pyrimidine deoxyribonucleotides de novo biosynthesis I: 53, 14
- oleate beta-oxidation: 53, 0
- fatty acid salvage: 52, 0
- pyrimidine deoxyribonucleotides de novo biosynthesis III: 51, 13
- pyrimidine deoxyribonucleotides biosynthesis from CTP: 47, 14
- sucrose degradation III (sucrose invertase): 47, 6
- L-tryptophan degradation V (side chain pathway): 47, 5
- MUC-GLYCAN DEG: 47, 6
- ethanol degradation II: 44, 5
- PWY-8427: 44, 5
- glucose and glucose-1-phosphate degradation: 42, 3
- GDP-glucose biosynthesis: 42, 3
- glycolysis I (from glucose 6-phosphate): 40, 9
- palmitate biosynthesis I (type I fatty acid synthase): 40, 13
- pyruvate fermentation to isobutanol (engineered): 39, 9
- trehalose degradation I (low osmolarity): 39, 2
- UTP and CTP dephosphorylation I: 38, 9
- pyrimidine deoxyribonucleotides de novo biosynthesis II: 38, 7
- glycolysis IV (plant cytosol): 37, 9
- trehalose degradation IV: 37, 1
- trehalose degradation II (cytosolic): 37, 1
- glycolysis II (from fructose 6-phosphate): 36, 8
- long chain fatty acid ester synthesis (engineered): 35, 4
- CDP-diacylglycerol biosynthesis I: 34, 3
- CDP-diacylglycerol biosynthesis III: 34, 3
- CDP-diacylglycerol biosynthesis II: 34, 3
- formaldehyde assimilation II (assimilatory RuMP Cycle): 33, 5
- long-chain fatty acid activation: 33, 0
- wax esters biosynthesis II: 33, 0
- 6-gingerol analog biosynthesis (engineered): 33, 0
- type I lipoteichoic acid biosynthesis (S. aureus): 32, 5
- D-mannose degradation I: 32, 3
- melibiose degradation: 31, 1
- tunicamycin biosynthesis: 30, 3
- 4-oxopentanoate degradation: 30, 1
- ethylmalonyl-CoA pathway: 29, 1
- pyruvate fermentation to butanol I: 29, 2
- (R)- and (S)-3-hydroxybutanoate biosynthesis (engineered): 29, 1
- isoprene biosynthesis II (engineered): 29, 5
- PWY-8425: 29, 1
- polyhydroxybutanoate biosynthesis: 29, 1
- inosine 5'-phosphate degradation: 28, 5
- adenosine nucleotides degradation II: 28, 5
- 3-methylbutanol biosynthesis (engineered): 28, 7
- butanol and isobutanol biosynthesis (engineered): 27, 8
- mevalonate pathway I: 27, 5
- methylglyoxal degradation III: 27, 3
- guanosine nucleotides degradation III: 26, 4
- mevalonate pathway II (archaea): 25, 4
- L-isoleucine degradation I: 25, 2
- L-isoleucine biosynthesis I (from threonine): 24, 10
- aromatic biogenic amine degradation (bacteria): 24, 3
- L-valine degradation II: 24, 4
- acetylene degradation: 23, 5
- ethanolamine utilization: 23, 5
- L-lysine fermentation to acetate and butanoate: 23, 2
- pyruvate fermentation to butanol II (engineered): 23, 1
- hypotaurine degradation: 23, 3
- limonene degradation IV (anaerobic): 23, 3
- (S)-propane-1,2-diol degradation: 23, 5
- purine deoxyribonucleosides salvage: 22, 7
- pyruvate fermentation to ethanol I: 22, 4
- pyruvate fermentation to butanoate: 22, 0
- pyrimidine ribonucleosides salvage I: 22, 1
- L-isoleucine biosynthesis III: 21, 7
- L-valine biosynthesis: 21, 7
- adenosine deoxyribonucleotides de novo biosynthesis II: 21, 4
- guanosine deoxyribonucleotides de novo biosynthesis II: 21, 4
- L-glutamate degradation V (via hydroxyglutarate): 21, 1
- 2-deoxy-D-ribose degradation II: 21, 1
- FOLATE-SYN-GS1: 21, 7
- platensimycin biosynthesis: 21, 2
- Calvin-Benson-Bassham cycle: 21, 7
- tRNA charging: 21, 21
- pyruvate fermentation to ethanol II: 20, 7
- pyrimidine deoxyribonucleotide phosphorylation: 20, 5
- adenine and adenosine salvage III: 20, 6
- ethanol degradation I: 20, 3
- pyruvate fermentation to ethanol III: 20, 3
- acetoacetate degradation (to acetyl CoA): 20, 0
- glutaryl-CoA degradation: 20, 0
- pyruvate fermentation to acetone: 20, 0
- pyruvate fermentation to hexanol (engineered): 20, 0
- isopropanol biosynthesis (engineered): 20, 0
- 2-methylpropene degradation: 20, 0
- methyl tert-butyl ether degradation: 20, 0
- L-methionine biosynthesis I: 20, 4
- L-isoleucine biosynthesis II: 19, 10
- guanosine ribonucleotides de novo biosynthesis: 19, 5
- guanine and guanosine salvage II: 19, 4
- pentose phosphate pathway (non-oxidative branch) II: 19, 5
- fatty acid beta-oxidation I: 19, 0
- ethylbenzene degradation (anaerobic): 19, 0
- 4-ethylphenol degradation (anaerobic): 19, 0
- benzoyl-CoA biosynthesis: 19, 0
- androstenedione degradation: 19, 0
- cholesterol degradation to androstenedione I (cholesterol oxidase): 19, 0
- cholesterol degradation to androstenedione II (cholesterol dehydrogenase): 19, 0
- sitosterol degradation to androstenedione: 19, 0
- androstenedione degradation II (anaerobic): 19, 0
- guanine and guanosine salvage: 18, 5
- NAD salvage pathway III (to nicotinamide riboside): 17, 3
- UTP and CTP de novo biosynthesis: 17, 4
- guanosine deoxyribonucleotides de novo biosynthesis I: 17, 3
- adenosine deoxyribonucleotides de novo biosynthesis: 17, 3
- oleate biosynthesis III (cyanobacteria): 17, 1
- palmitoleate biosynthesis III (cyanobacteria): 17, 1
- EXC-STARCH-N27: 16, 10
- pyrimidine deoxyribonucleotides dephosphorylation: 16, 2
- ppGpp biosynthesis: 16, 3
- gluconeogenesis I: 16, 8
- methylaspartate cycle: 16, 4
- TCA cycle IV (2-oxoglutarate decarboxylase): 16, 5
- partial TCA cycle (obligate autotrophs): 16, 4
- TCA cycle I (prokaryotic): 16, 7
- purine ribonucleosides degradation: 16, 5
- PWY-8440: 16, 4
- L-isoleucine biosynthesis IV: 15, 7
- alpha-tomatine degradation: 15, 5
- CMP phosphorylation: 15, 3
- adenine and adenosine salvage I: 15, 4
- TCA cycle V (2-oxoglutarate synthase): 15, 3
- TCA cycle VII (acetate-producers): 15, 3
- TCA cycle VI (Helicobacter): 15, 3
- N10-formyl-tetrahydrofolate biosynthesis: 15, 7
- PEPTIDOGLYCANSYN-PWY2: 14, 12
- reductive TCA cycle I: 14, 2
- sucrose degradation II (sucrose synthase): 14, 5
- D-galactose degradation I (Leloir pathway): 14, 6
- L-phenylalanine degradation II (anaerobic): 14, 4
- L-phenylalanine biosynthesis I: 14, 3
- L-tyrosine biosynthesis I: 14, 4
- Entner-Doudoroff pathway III (semi-phosphorylative): 13, 5
- sucrose degradation IV (sucrose phosphorylase): 13, 5
- pentose phosphate pathway (non-oxidative branch): 13, 3
- xanthine and xanthosine salvage: 13, 5
- adenine and adenosine salvage V: 13, 3
- purine deoxyribonucleosides degradation I: 13, 3
- fatty acid biosynthesis initiation I: 13, 9
- UTP and CTP dephosphorylation II: 12, 7
- pyrimidine deoxyribonucleosides salvage: 12, 2
- UDP-N-acetylmuramoyl-pentapeptide biosynthesis II (lysine-containing): 12, 10
- L-tyrosine degradation II: 12, 2
- 4-hydroxyphenylpyruvate biosynthesis: 12, 2
- L-tyrosine degradation IV (to 4-methylphenol): 12, 2
- L-tyrosine degradation V (Stickland reaction): 12, 2
- L-tyrosine degradation I: 12, 2
- salinosporamide A biosynthesis: 12, 3
- pyruvate decarboxylation to acetyl CoA: 11, 9
- NAD phosphorylation and dephosphorylation: 11, 2
- purine nucleobases degradation II (anaerobic): 11, 6
- L-phenylalanine degradation VI (Stickland reaction): 11, 2
- UMP biosynthesis II: 11, 8
- L-leucine biosynthesis: 11, 5
- pentose phosphate pathway (partial): 11, 2
- L-histidine biosynthesis: 11, 8
- fluoroacetate and fluorothreonine biosynthesis: 11, 2
- pyruvate fermentation to (R)-acetoin I: 10, 4
- S-adenosyl-L-methionine salvage I: 10, 4
- PWY-6151-GS: 10, 4
- L-arginine biosynthesis II (acetyl cycle): 10, 9
- UDP-N-acetylmuramoyl-pentapeptide biosynthesis I (meso-diaminopimelate containing): 10, 10
- indole-3-acetate biosynthesis VI (bacteria): 10, 3
- L-lysine biosynthesis II: 10, 6
- tetrahydrofolate biosynthesis: 10, 5
- folate transformations I: 10, 6
- di-trans,poly-cis-undecaprenyl phosphate biosynthesis: 10, 2
- pyruvate fermentation to (R)-acetoin II: 9, 5
- adenine salvage: 9, 3
- L-threonine degradation I: 9, 6
- reductive glycine pathway of autotrophic CO2 fixation: 9, 4
- L-arginine biosynthesis I (via L-ornithine): 9, 9
- formaldehyde assimilation I (serine pathway): 9, 5
- PWY-8017-2: 9, 2
- L-tryptophan degradation IV (via indole-3-lactate): 9, 2
- UDP-N-acetyl-D-glucosamine biosynthesis I: 9, 4
- starch biosynthesis: 9, 3
- L-valine degradation I: 9, 3
- LNT-DEGRADATION: 9, 11
- mandelate degradation I: 9, 1
- 1,3-dimethylbenzene degradation to 3-methylbenzoate: 9, 3
- 1,4-dimethylbenzene degradation to 4-methylbenzoate: 9, 3
- 2,5-xylenol and 3,5-xylenol degradation: 9, 4
- pyruvate fermentation to (S)-acetoin: 8, 4
- NAD salvage pathway I (PNC VI cycle): 8, 5
- NAD de novo biosynthesis I (from aspartate): 8, 5
- flavin biosynthesis I (bacteria and plants): 8, 4
- (S)-lactate fermentation to propanoate, acetate and hydrogen: 8, 6
- ammonia assimilation cycle III: 8, 5
- L-arginine biosynthesis III (via N-acetyl-L-citrulline): 8, 8
- glyoxylate cycle: 8, 2
- L-glutamate degradation II: 8, 3
- TCA cycle VIII (Chlamydia): 8, 6
- peptidoglycan recycling I: 8, 6
- L-lysine biosynthesis I: 8, 6
- L-lysine biosynthesis VI: 8, 5
- UMP biosynthesis I: 8, 6
- UMP biosynthesis III: 8, 8
- UDP-N-acetylmuramoyl-pentapeptide biosynthesis III (meso-diaminopimelate containing): 8, 7
- glycogen biosynthesis III (from alpha-maltose 1-phosphate): 8, 3
- inosine-5'-phosphate biosynthesis I: 8, 4
- 3-chlorotoluene degradation II: 8, 3
- toluene degradation to benzoate: 8, 3
- m-cresol degradation: 8, 3
- glycine cleavage: 7, 6
- 2-oxoisovalerate decarboxylation to isobutanoyl-CoA: 7, 6
- 2-oxoglutarate decarboxylation to succinyl-CoA: 7, 6
- L-asparagine biosynthesis III (tRNA-dependent): 7, 4
- UDP-alpha-D-glucose biosynthesis I: 7, 3
- L-arginine degradation X (arginine monooxygenase pathway): 7, 1
- indole-3-acetate biosynthesis III (bacteria): 7, 1
- indole-3-acetate biosynthesis IV (bacteria): 7, 1
- acrylonitrile degradation I: 7, 1
- L-aspartate degradation I: 7, 2
- L-aspartate biosynthesis: 7, 2
- sulfolactate degradation III: 7, 2
- (R)-cysteate degradation: 7, 2
- L-lysine degradation V: 7, 3
- THRBIOSYN-GS: 7, 5
- GDP-mannose biosynthesis: 7, 3
- 1,5-anhydrofructose degradation: 7, 3
- L-cysteine degradation II: 7, 2
- S-(6-hydroxy-4-methylhexan-4-yl)-L-cysteinylglycine degradation: 7, 2
- glucosylglycerol biosynthesis: 7, 3
- L-lysine degradation X: 7, 4
- L-lysine degradation I: 7, 4
- folate polyglutamylation: 7, 4
- dTDP-L-rhamnose biosynthesis: 7, 6
- L-leucine degradation I: 7, 3
- reductive TCA cycle II: 7, 1
- (aminomethyl)phosphonate degradation: 6, 3
- glyphosate degradation III: 6, 3
- NAD phosphorylation and transhydrogenation: 6, 1
- PWY-8148: 6, 1
- adenine and adenosine salvage II: 6, 3
- autoinducer AI-2 biosynthesis I: 6, 2
- autoinducer AI-2 biosynthesis II (Vibrio): 6, 2
- glycine betaine degradation I: 6, 3
- glycine betaine degradation III: 6, 3
- 2'-deoxy-alpha-D-ribose 1-phosphate degradation: 6, 4
- L-isoleucine biosynthesis V: 6, 1
- L-arginine degradation I (arginase pathway): 6, 1
- L-proline degradation I: 6, 1
- ethylene biosynthesis II (microbes): 6, 1
- L-alanine degradation I: 6, 2
- ansatrienin biosynthesis: 6, 2
- PWY-8072: 6, 2
- 6-hydroxymethyl-dihydropterin diphosphate biosynthesis I: 6, 1
- L-lysine biosynthesis III: 6, 4
- L-ornithine degradation II (Stickland reaction): 6, 3
- ethylene glycol biosynthesis (engineered): 6, 3
- L-cysteine biosynthesis III (from L-homocysteine): 6, 2
- putrescine degradation I: 6, 4
- IMPSYN-HIGH-HCO3: 6, 4
- D-phenylglycine degradation: 6, 1
- ethylene glycol degradation: 6, 3
- chorismate biosynthesis from 3-dehydroquinate: 6, 4
- pyrimidine deoxyribonucleosides degradation: 6, 2
- bile acids deconjugation: 6, 1
- pinoresinol degradation: 6, 2
- acyl-[acyl-carrier protein] thioesterase pathway: 6, 5
- palmitoleate biosynthesis II (plants and bacteria): 6, 5
- bacterial bioluminescence: 6, 5
- mycobacterial sulfolipid biosynthesis: 6, 5
- NAD salvage pathway II (PNC IV cycle): 5, 3
- adenosine ribonucleotides de novo biosynthesis: 5, 3
- coenzyme A biosynthesis I (prokaryotic): 5, 3
- NAD de novo biosynthesis IV (anaerobic): 5, 4
- NAD de novo biosynthesis III: 5, 4
- urea cycle: 5, 5
- cis-genanyl-CoA degradation: 5, 0
- L-glutamate biosynthesis I: 5, 4
- ammonia assimilation cycle II: 5, 4
- glutaminyl-tRNAgln biosynthesis via transamidation: 5, 2
- erythro-tetrahydrobiopterin biosynthesis I: 5, 1
- preQ0 biosynthesis: 5, 1
- threo-tetrahydrobiopterin biosynthesis: 5, 1
- 6-hydroxymethyl-dihydropterin diphosphate biosynthesis IV (Plasmodium): 5, 1
- tetrahydromonapterin biosynthesis: 5, 1
- ARGSYN-SUCC-PWY: 5, 5
- L-arginine biosynthesis IV (archaebacteria): 5, 5
- vancomycin resistance II: 5, 2
- staphyloferrin A biosynthesis: 5, 2
- staphylopine biosynthesis: 5, 2
- PWY-8140: 5, 2
- L-methionine degradation II: 5, 1
- L-phenylalanine biosynthesis II: 5, 3
- erythritol biosynthesis I: 5, 2
- chitin derivatives degradation: 5, 3
- L-cysteine biosynthesis I: 5, 1
- uracil degradation I (reductive): 5, 1
- thymine degradation: 5, 1
- LWP-GS: 5, 3
- photorespiration II: 5, 4
- glycogen biosynthesis I (from ADP-D-Glucose): 5, 2
- streptomycin biosynthesis: 5, 2
- CDP-6-deoxy-D-gulose biosynthesis: 5, 2
- diethylphosphate degradation: 5, 1
- sedoheptulose bisphosphate bypass: 5, 2
- lactose and galactose degradation I: 5, 8
- pyrimidine ribonucleosides salvage II: 5, 1
- methylerythritol phosphate pathway I: 5, 4
- methylerythritol phosphate pathway II: 5, 4
- 4-nitrotoluene degradation I: 5, 3
- p-cymene degradation to p-cumate: 5, 3
- (-)-dehydrodiconiferyl alcohol degradation: 5, 3
- inulin degradation: 5, 3
- peptidoglycan maturation (meso-diaminopimelate containing): 5, 6
- NAD biosynthesis from 2-amino-3-carboxymuconate semialdehyde: 4, 3
- S-adenosyl-L-methionine cycle II: 4, 2
- S-methyl-5'-thioadenosine degradation I: 4, 1
- 5'-deoxyadenosine degradation II: 4, 1
- S-methyl-5'-thioadenosine degradation IV: 4, 1
- pyruvate fermentation to acetate II: 4, 4
- L-carnitine degradation III: 4, 2
- L-serine degradation: 4, 2
- L-threonine degradation IV: 4, 1
- 2-deoxy-D-ribose degradation I: 4, 3
- L-aspartate degradation II (aerobic): 4, 2
- L-aspartate degradation III (anaerobic): 4, 2
- L-asparagine degradation I: 4, 1
- L-glutamine degradation I: 4, 1
- L-ornithine biosynthesis I: 4, 5
- nicotine degradation I (pyridine pathway): 4, 3
- toxoflavin biosynthesis: 4, 2
- L-homoserine biosynthesis: 4, 3
- L-serine biosynthesis I: 4, 2
- dimethyl sulfide biosynthesis from methionine: 4, 1
- 4-aminobutanoate degradation III: 4, 2
- N-acetylglucosamine degradation I: 4, 2
- sucrose biosynthesis III: 4, 1
- formaldehyde oxidation I: 4, 1
- putrescine degradation IV: 4, 4
- N-acetyl-D-galactosamine degradation: 4, 3
- D-galactosamine and N-acetyl-D-galactosamine degradation: 4, 3
- 4-hydroxymandelate degradation: 4, 1
- tetrahydrofolate biosynthesis II: 4, 3
- FUCDEGRA-NP: 4, 1
- L-lactaldehyde degradation (anaerobic): 4, 1
- pyridoxal 5'-phosphate biosynthesis I: 4, 3
- pyrimidine ribonucleosides degradation: 4, 2
- 4-nitrophenol degradation I: 4, 2
- 4-hydroxyacetophenone degradation: 4, 2
- 3-hydroxypropanoate cycle: 4, 4
- glyoxylate assimilation: 4, 4
- choline biosynthesis III: 4, 1
- phosphatidylcholine biosynthesis I: 4, 1
- peptidoglycan cross-bridge biosynthesis IV (Weissella viridescens): 4, 1
- oleandomycin activation/inactivation: 3, 12
- ATP biosynthesis: 3, 6
- ethylene biosynthesis III (microbes): 3, 2
- gallate degradation III (anaerobic): 3, 2
- lactate fermentation to acetate, CO2 and hydrogen (Desulfovibrionales): 3, 2
- acetate and ATP formation from acetyl-CoA I: 3, 2
- tetracenomycin C biosynthesis: 3, 1
- curacin A biosynthesis: 3, 1
- PWY-8328: 3, 0
- acetate conversion to acetyl-CoA: 3, 0
- L-proline biosynthesis I: 3, 2
- L-glutamine biosynthesis I: 3, 1
- S-methyl-5-thio-alpha-D-ribose 1-phosphate degradation I: 3, 1
- L-lysine biosynthesis V: 3, 3
- mycolyl-arabinogalactan-peptidoglycan complex biosynthesis: 3, 1
- UDP-alpha-D-galactose biosynthesis: 3, 1
- purine nucleobases degradation I (anaerobic): 3, 2
- dipicolinate biosynthesis: 3, 3
- PWY-8086-GS: 3, 3
- 1,2-dichloroethane degradation: 3, 2
- D-sorbitol degradation I: 3, 1
- sucrose degradation VII (sucrose 3-dehydrogenase): 3, 1
- sucrose degradation I (sucrose phosphotransferase): 3, 1
- CMP-legionaminate biosynthesis I: 3, 2
- beta-(1,4)-mannan degradation: 3, 2
- beta-1,4-D-mannosyl-N-acetyl-D-glucosamine degradation: 3, 2
- PWY3O-1743: 3, 2
- putrescine degradation V: 3, 3
- 2,4-dinitrotoluene degradation: 3, 1
- reductive acetyl coenzyme A pathway I (homoacetogenic bacteria): 3, 2
- formate assimilation into 5,10-methylenetetrahydrofolate: 3, 2
- phosphate acquisition: 3, 1
- 5-aminoimidazole ribonucleotide biosynthesis I: 3, 3
- 5-aminoimidazole ribonucleotide biosynthesis II: 3, 3
- pyrimidine ribonucleosides salvage III: 3, 1
- L-alanine biosynthesis I: 3, 1
- L-leucine degradation IV (Stickland reaction): 3, 1
- L-valine degradation III (oxidative Stickland reaction): 3, 1
- PWY-8184: 3, 1
- L-leucine degradation V (oxidative Stickland reaction): 3, 1
- bisabolene biosynthesis (engineered): 3, 2
- L-threonine biosynthesis: 3, 2
- trehalose biosynthesis IV: 3, 1
- L-tyrosine biosynthesis II: 3, 3
- L-tyrosine biosynthesis III: 3, 3
- dTDP-N-acetylthomosamine biosynthesis: 3, 5
- phosphopantothenate biosynthesis I: 3, 1
- 1,4-dichlorobenzene degradation: 3, 2
- gamma-hexachlorocyclohexane degradation: 3, 2
- resorcinol degradation: 3, 2
- pentachlorophenol degradation: 3, 2
- 4-nitrophenol degradation II: 3, 2
- 4-sulfocatechol degradation: 3, 2
- 3,5-dichlorocatechol degradation: 3, 2
- 4-chlorocatechol degradation: 3, 2
- 3-chlorocatechol degradation I (ortho): 3, 2
- 4,5-dichlorocatechol degradation: 3, 2
- 3,4,6-trichlorocatechol degradation: 3, 2
- chlorosalicylate degradation: 3, 2
- 2,4,6-trichlorophenol degradation: 3, 2
- 3-chlorocatechol degradation II (ortho): 3, 2
- 2,4,5-trichlorophenoxyacetate degradation: 3, 2
- 4-aminophenol degradation: 3, 2
- gamma-resorcylate degradation II: 3, 2
- gamma-resorcylate degradation I: 3, 2
- thiazole component of thiamine diphosphate biosynthesis II: 3, 4
- thiazole component of thiamine diphosphate biosynthesis I: 3, 4
- THIAZOLE-SYN-GS1: 3, 4
- vanillin and vanillate degradation I: 3, 2
- vanillin and vanillate degradation II: 3, 2
- thioredoxin pathway: 3, 1
- biotin-carboxyl carrier protein assembly: 3, 3
- lipoate salvage II: 3, 1
- lipoate biosynthesis and incorporation II: 3, 1
- lipoate salvage I: 3, 1
- PPI-HYD: 2, 1
- glycolate and glyoxylate degradation I: 2, 2
- pyruvate fermentation to acetoin III: 2, 4
- NA-F0F1ATPSYN: 2, 6
- PI-ABC-TRANS: 2, 9
- poly(ribitol phosphate) wall teichoic acid biosynthesis I (B. subtilis): 2, 7
- poly(ribitol phosphate) wall teichoic acid biosynthesis II (S. aureus): 2, 7
- poly(3-O-beta-D-glucopyranosyl-N-acetylgalactosamine 1-phosphate) wall teichoic acid biosynthesis: 2, 7
- molybdenum cofactor biosynthesis: 2, 6
- arsenate detoxification I: 2, 9
- poly(glycerol phosphate) wall teichoic acid biosynthesis: 2, 7
- glutathione-peroxide redox reactions: 2, 2
- L-glutamine degradation II: 2, 3
- NAD biosynthesis III (from nicotinamide): 2, 1
- NAD salvage pathway IV (from nicotinamide riboside): 2, 1
- flavin biosynthesis IV (mammalian): 2, 1
- L-methionine degradation I (to L-homocysteine): 2, 1
- S-adenosyl-L-methionine biosynthesis: 2, 1
- SO4ASSIM-PWY2: 2, 1
- lactate biosynthesis (archaea): 2, 2
- L-rhamnose degradation II: 2, 2
- L-lactaldehyde degradation (aerobic): 2, 2
- reductive monocarboxylic acid cycle: 2, 1
- L-malate degradation II: 2, 1
- protocatechuate degradation I (meta-cleavage pathway): 2, 3
- 2-aminoethylphosphonate degradation I: 2, 1
- 2-hydroxypenta-2,4-dienoate degradation: 2, 1
- triethylamine degradation: 2, 1
- sulfoacetaldehyde degradation IV: 2, 1
- L-alanine degradation II (to D-lactate): 2, 2
- L-glutamate biosynthesis II: 2, 3
- L-glutamate degradation X: 2, 3
- L-arabinose degradation III: 2, 4
- D-xylose degradation V: 2, 4
- teichuronic acid biosynthesis (B. subtilis 168): 2, 2
- glycine degradation (Stickland reaction): 2, 1
- 6-hydroxymethyl-dihydropterin diphosphate biosynthesis III (Chlamydia): 2, 1
- ectoine biosynthesis: 2, 2
- spermidine biosynthesis II: 2, 2
- PWY-6559-2: 2, 2
- norspermidine biosynthesis: 2, 2
- grixazone biosynthesis: 2, 2
- L-methionine biosynthesis IV: 2, 2
- cremeomycin biosynthesis: 2, 2
- glutathione biosynthesis: 2, 1
- ophthalmate biosynthesis: 2, 1
- pyruvate fermentation to lactate: 2, 2
- 4-hydroxyphenylacetate degradation: 2, 2
- glycine biosynthesis IV: 2, 0
- phenylacetate degradation I (aerobic): 2, 1
- 2-methylcitrate cycle II: 2, 2
- 2-methylcitrate cycle I: 2, 2
- glycine biosynthesis I: 2, 1
- PRPP biosynthesis: 2, 2
- ribose phosphorylation: 2, 1
- RIB5PISOM-RXN-PWY: 2, 1
- GAPDHSYNEC-RXN-PWY: 2, 1
- galactitol degradation: 2, 2
- lactose degradation III: 2, 5
- mono-trans, poly-cis decaprenyl phosphate biosynthesis: 2, 1
- formaldehyde oxidation VII (THF pathway): 2, 1
- D-arabinose degradation I: 2, 2
- 2-deoxy-D-glucose 6-phosphate degradation: 2, 1
- trehalose degradation VI (periplasmic): 2, 1
- L-homocysteine biosynthesis: 2, 2
- Entner-Doudoroff shunt: 2, 1
- fructose degradation: 2, 2
- L-lysine degradation IV: 2, 3
- dTDP-D-forosamine biosynthesis: 2, 4
- dTDP-D-desosamine biosynthesis: 2, 4
- dTDP-3-acetamido-alpha-D-fucose biosynthesis: 2, 4
- dTDP-D-olivose, dTDP-D-oliose and dTDP-D-mycarose biosynthesis: 2, 4
- dTDP-L-olivose biosynthesis: 2, 4
- dTDP-L-mycarose biosynthesis: 2, 4
- dTDP-L-megosamine biosynthesis: 2, 4
- dTDP-4-O-demethyl-beta-L-noviose biosynthesis: 2, 4
- dTDP-D-beta-fucofuranose biosynthesis: 2, 4
- dTDP-N-acetylviosamine biosynthesis: 2, 4
- dTDP-3-acetamido-3,6-dideoxy-alpha-D-glucose biosynthesis: 2, 4
- dTDP-6-deoxy-alpha-D-allose biosynthesis: 2, 4
- dTDP-alpha-D-mycaminose biosynthesis: 2, 4
- dTDP-beta-L-4-epi-vancosamine biosynthesis: 2, 4
- dTDP-beta-L-digitoxose biosynthesis: 2, 4
- dTDP-D-ravidosamine and dTDP-4-acetyl-D-ravidosamine biosynthesis: 2, 4
- dTDP-L-daunosamine biosynthesis: 2, 4
- dTDP-sibirosamine biosynthesis: 2, 4
- glycerol degradation III: 2, 2
- quinate degradation II: 2, 2
- glycine betaine biosynthesis I (Gram-negative bacteria): 2, 2
- choline degradation I: 2, 2
- glycine betaine biosynthesis II (Gram-positive bacteria): 2, 2
- 1,2-propanediol biosynthesis from lactate (engineered): 2, 1
- tetrahydromethanopterin biosynthesis: 2, 1
- L-tryptophan biosynthesis: 2, 2
- 4-nitrotoluene degradation II: 2, 0
- 4-chloronitrobenzene degradation: 2, 0
- 2-amino-3-carboxymuconate semialdehyde degradation to 2-hydroxypentadienoate: 2, 0
- 2-aminophenol degradation: 2, 0
- conversion of succinate to propanoate: 2, 1
- 4-coumarate degradation (anaerobic): 2, 2
- 4-coumarate degradation (aerobic): 2, 2
- trans-caffeate degradation (aerobic): 2, 2
- mycothiol oxidation: 2, 1
- candicidin biosynthesis: 2, 2
- mupirocin biosynthesis: 2, 5
- galactolipid biosynthesis II: 2, 2
- alpha-diglucosyldiacylglycerol biosynthesis: 2, 2
- NADH repair (prokaryotes): 2, 1
- NADPH repair (prokaryotes): 2, 1
- molybdopterin biosynthesis: 2, 3
- [2Fe-2S] iron-sulfur cluster biosynthesis: 2, 3
- tRNA-uridine 2-thiolation and selenation (bacteria): 2, 3
- bis(guanylyl molybdopterin) cofactor sulfurylation: 2, 3
- cytidylyl molybdenum cofactor sulfurylation: 2, 3
- L-alanine biosynthesis III: 2, 3
- arsenate detoxification III (mycothiol): 1, 6
- arsenate detoxification II: 1, 6
- roxarsone degradation I: 1, 6
- PWY-8421: 1, 6
- PWY-8422: 1, 6
- PWY-8423: 1, 6
- PWY2B4Q-9: 1, 6
- guadinomine B biosynthesis: 1, 1
- adenine and adenosine salvage VI: 1, 0
- methylglyoxal degradation VII: 1, 2
- methylgallate degradation: 1, 1
- sulfoacetaldehyde degradation I: 1, 1
- sulfolactate degradation II: 1, 1
- L-glutamate degradation I: 1, 1
- 4-aminobutanoate degradation V: 1, 1
- ethene biosynthesis IV (engineered): 1, 1
- L-glutamate degradation XI (reductive Stickland reaction): 1, 1
- L-glutamate biosynthesis III: 1, 3
- L-alanine biosynthesis II: 1, 1
- PWY-8189: 1, 1
- trans-4-hydroxy-L-proline degradation II: 1, 3
- D-galacturonate degradation II: 1, 3
- D-galactarate degradation II: 1, 3
- D-glucarate degradation II: 1, 3
- D-glucuronate degradation II: 1, 3
- L-lyxonate degradation: 1, 3
- coenzyme B biosynthesis: 1, 1
- FeMo cofactor biosynthesis: 1, 1
- oxalate degradation IV: 1, 2
- superoxide radicals degradation: 1, 1
- UDP-alpha-D-glucuronate biosynthesis (from UDP-glucose): 1, 1
- phosphonoacetate degradation: 1, 1
- CO2 fixation into oxaloacetate (anaplerotic): 1, 1
- glycine betaine biosynthesis IV (from glycine): 1, 1
- glycine biosynthesis III: 1, 4
- UDP-N-acetyl-D-galactosamine biosynthesis I: 1, 1
- L-asparagine biosynthesis I: 1, 1
- L-asparagine biosynthesis II: 1, 1
- PWY-8402: 1, 1
- PWY-8419: 1, 1
- 5,6-dimethylbenzimidazole biosynthesis I (aerobic): 1, 1
- roseoflavin biosynthesis: 1, 1
- INDOLE-SALVAGE-PWY: 1, 1
- L-homophenylalanine biosynthesis: 1, 2
- 4-aminobutanoate degradation I: 1, 2
- N-methylpyrrolidone degradation: 1, 2
- 4-aminobutanoate degradation II: 1, 2
- nicotine degradation II (pyrrolidine pathway): 1, 2
- jadomycin biosynthesis: 1, 2
- benzoyl-CoA degradation I (aerobic): 1, 0
- 3-oxoadipate degradation: 1, 0
- 4-methylcatechol degradation (ortho cleavage): 1, 0
- adipate biosynthesis: 1, 0
- adipate degradation: 1, 0
- ergothioneine biosynthesis I (bacteria): 1, 1
- L-cysteine degradation III: 1, 2
- pyrimidine nucleobases salvage I: 1, 2
- cytidine-5'-diphosphate-glycerol biosynthesis: 1, 3
- D-tagatose degradation: 1, 1
- aldoxime degradation: 1, 1
- 4-methylphenol degradation to protocatechuate: 1, 1
- CMP-2-keto-3-deoxy-D-glycero-D-galacto-nononate biosynthesis: 1, 1
- ARGDEGRAD-PWY2: 1, 1
- L-citrulline degradation: 1, 1
- PWY-8187: 1, 1
- aminopropanol phosphate biosynthesis II: 1, 1
- L-threonine degradation III (to methylglyoxal): 1, 1
- L-threonine degradation II: 1, 1
- UDP-beta-L-arabinose biosynthesis I (from UDP-alpha-D-xylose): 1, 1
- 4-deoxy-L-threo-hex-4-enopyranuronate degradation: 1, 0
- 3,6-anhydro-alpha-L-galactopyranose degradation: 1, 0
- methylamine degradation II: 1, 1
- myo-inositol degradation I: 1, 1
- tetrahydrofolate salvage from 5,10-methenyltetrahydrofolate: 1, 1
- bacilysin biosynthesis: 1, 1
- 3-dimethylallyl-4-hydroxybenzoate biosynthesis: 1, 1
- trans, trans-farnesyl diphosphate biosynthesis: 1, 1
- mevalonate degradation: 1, 1
- thiamine diphosphate biosynthesis III (Staphylococcus): 1, 1
- thiamine salvage IV (yeast): 1, 1
- D-xylose degradation IV: 1, 1
- D-xylose degradation VI: 1, 1
- L-arabinose degradation V: 1, 1
- phenylethylamine degradation I: 1, 1
- phenylethylamine degradation II: 1, 1
- styrene degradation: 1, 1
- phenylethanol degradation: 1, 1
- TYR-DEG-4HPAC: 1, 1
- catechol degradation to 2-hydroxypentadienoate II: 1, 1
- protocatechuate degradation III (para-cleavage pathway): 1, 1
- 4-amino-3-hydroxybenzoate degradation: 1, 1
- 2,3-dihydroxybenzoate degradation: 1, 1
- phenylmercury acetate degradation: 1, 3
- naphthalene degradation (aerobic): 1, 1
- carbaryl degradation: 1, 1
- D-galactonate degradation: 1, 1
- 3-dehydroquinate biosynthesis I: 1, 1
- gallate biosynthesis: 1, 1
- quinate degradation I: 1, 1
- L-cysteine biosynthesis VII (from S-sulfo-L-cysteine): 1, 1
- L-arginine degradation VIII (arginine oxidase pathway): 1, 2
- L-arginine degradation IX (arginine:pyruvate transaminase pathway): 1, 2
- polyphosphate metabolism: 1, 0
- L-arginine degradation II (AST pathway): 1, 1
- lactose degradation II: 1, 5
- (5R)-carbapenem carboxylate biosynthesis: 1, 1
- proline to cytochrome bo oxidase electron transfer: 1, 1
- cyclohexanol degradation: 1, 1
- nylon-6 oligomer degradation: 1, 1
- clavulanate biosynthesis: 1, 1
- 4-aminobenzoate biosynthesis: 1, 1
- 4-aminobenzoate biosynthesis II: 1, 1
- PYR-TO-BUT-NADPH: 1, 1
- benzoyl-CoA degradation III (anaerobic): 1, 1
- sulfoacetaldehyde degradation II: 1, 1
- putrescine degradation II: 1, 2
- bryostatin biosynthesis: 1, 5
- pederin biosynthesis: 1, 5
- PWY-8438: 1, 5
- mycobactin biosynthesis: 1, 5
- glycerol degradation I: 1, 0
- S-methyl-5-thio-alpha-D-ribose 1-phosphate degradation II: 1, 1
- S-methyl-5-thio-alpha-D-ribose 1-phosphate degradation III: 1, 1
- L-glutamate biosynthesis V: 1, 1
- photosynthesis light reactions: 1, 1
- NADPH to cytochrome c oxidase via plastocyanin: 1, 1
- very long chain fatty acid biosynthesis I: 1, 0
- type IV lipoteichoic acid biosynthesis (S. pneumoniae): 1, 2
- L-selenocysteine biosynthesis I (bacteria): 1, 1
- queuosine biosynthesis: 1, 1
- queuosine biosynthesis II (queuine salvage): 1, 1
- queuosine biosynthesis III (queuosine salvage): 1, 1
- tetrapyrrole biosynthesis I (from glutamate): 1, 1
- beta myrcene degradation: 1, 1
- enterobacterial common antigen biosynthesis: 1, 1
- Escherichia coli serotype O:86 O antigen biosynthesis: 1, 1
- Escherichia coli serotype O:104 O antigen biosynthesis: 1, 1
- Escherichia coli serotype O:9a O antigen biosynthesis: 1, 1
- Salmonella enterica serotype O:54 O antigen biosynthesis: 1, 1
- Escherichia coli serotype O:77/Salmonella enterica serotype O:6,14 O antigen biosynthesis: 1, 1
- Salmonella enterica serotype O:18 O antigen biosynthesis: 1, 1
- Escherichia coli serotype O:85/Salmonella enterica serotype O:17 O antigen biosynthesis: 1, 1
- Salmonella enterica serotype O:6,7 O antigen biosynthesis: 1, 1
- Escherichia coli serotype O:15 O antigen biosynthesis: 1, 1
- Escherichia coli serotype O:7 O antigen biosynthesis: 1, 1
- Escherichia coli serotype O:8 O antigen biosynthesis: 1, 1
- Escherichia coli serotype O:55/Salmonella enterica serotype O:50 O antigen biosynthesis: 1, 1
- Escherichia coli serotype O:56 O antigen biosynthesis: 1, 1
- Escherichia coli serotype O:107 O antigen biosynthesis: 1, 1
- Escherichia coli serotype O:117 O antigen biosynthesis: 1, 1
- Escherichia coli serotype O:111/Salmonella enterica serotype O:35 O antigen biosynthesis: 1, 1
- Escherichia coli serotype O:128 O antigen biosynthesis: 1, 1
- Escherichia coli serotype O:157/Salmonella enterica serotype O:30 O antigen biosynthesis: 1, 1
- Escherichia coli serotype O:152 O antigen biosynthesis: 1, 1
- Salmonella enterica serotype O:13 O antigen biosynthesis: 1, 1
- Escherichia coli serotype O:127 O antigen biosynthesis: 1, 1
- Shigella boydii serotype 6 O antigen biosynthesis: 1, 1
- Escherichia coli serotype O:169 O antigen biosynthesis: 1, 1
- Escherichia coli serotype O:183/Shigella boydii serotype O:10 O antigen biosynthesis: 1, 1
- Escherichia coli serotype O:21/Salmonella enterica serotype O:38 O antigen biosynthesis: 1, 1
- Salmonella enterica serotype O:39 O antigen biosynthesis: 1, 1
- Escherichia coli serotype O:1B/Salmonella enterica serotype O:42 O antigen biosynthesis: 1, 1
- Escherichia coli serotype O:71/Salmonella enterica serotype O:28ac O antigen biosynthesis: 1, 1
- Escherichia coli serotype O:51/Salmonella enterica serotype O:57 O antigen biosynthesis: 1, 1
- Escherichia coli serotype O:177 O antigen biosynthesis: 1, 1
- Escherichia coli serotype O:9 O antigen biosynthesis: 1, 1
- Escherichia coli serotype O:2 O antigen biosynthesis: 1, 1
- Escherichia coli serotype O:50 O antigen biosynthesis: 1, 1
- Escherichia coli serotype O:149/Shigella boydii serotype O1 O antigen biosynthesis: 1, 1
- Escherichia coli serotype O:52 O antigen biosynthesis: 1, 1
- Escherichia coli serotype O:49 O antigen biosynthesis: 1, 1
- H. pylori 26695 O-antigen biosynthesis: 1, 1
- D-galactarate degradation I: 1, 1
- D-glucarate degradation I: 1, 1
- 2-O-alpha-mannosyl-D-glycerate degradation: 1, 1
- creatinine degradation III: 1, 1
- CMP-pseudaminate biosynthesis: 1, 1
- 8-oxo-(d)GTP detoxification I: 1, 1
- acetoin degradation: 1, 2
- L-malate degradation I: 1, 1
- taurine biosynthesis II: 1, 0
- L-ascorbate biosynthesis VI (engineered pathway): 1, 1
- peptidoglycan cross-bridge biosynthesis I (S. aureus): 1, 0
- peptidoglycan cross-bridge biosynthesis III (Enterococcus faecalis): 1, 0
- dimethylsulfoniopropanoate biosynthesis III (algae and phytoplankton): 1, 1
- cellulose biosynthesis: 1, 1
- PWY-8120: 1, 1
- uracil degradation III: 1, 1
- PWY-8431: 1, 0
- D-serine degradation: 1, 0
- L-tryptophan degradation II (via pyruvate): 1, 0
- (1,4)-beta-D-xylan degradation: 1, 5

Biomass reaction Bacterial Gram-positive biomass reaction: 36.5027 H2O + 0.00443444 TPP + 41.3099 ATP + 0.00443444 NAD + 0.00729445 Fe2+ + 0.00729445 fe3 + 0.00443444 GSH + 0.00443444 NADP + 0.302882 L-Glutamate + 0.302882 L-Glutamine + 0.00443444 CoA + 0.0434227 UTP + 0.00443444 FAD + 0.131708 L-Methionine + 0.00443444 S-Adenosyl-L-methionine + 0.25153 L-Serine + 0.310489 L-Alanine + 0.065235 GTP + 0.172124 L-Aspartate + 0.475006 Glycine + 0.37563 L-Lysine + 0.172124 L-Asparagine + 0.00729445 Sulfate + 0.00443444 Riboflavin + 0.0401912 CTP + 0.063239 L-Tryptophan + 0.204457 L-Phenylalanine + 0.128855 L-Tyrosine + 0.216819 L-Threonine + 0.0660919 L-Cysteine + 0.00443444 Tetrahydrofolate + 0.00443444 10-Formyltetrahydrofolate + 0.00443444 5-Methyltetrahydrofolate + 0.224427 L-Arginine + 0.403208 L-Leucine + 0.0142772 dATP + 0.00443444 Putrescine + 0.0950963 L-Histidine + 0.357086 L-Valine + 0.0277901 dGTP + 0.0142772 TTP + 0.313818 L-Isoleucine + 0.0277901 dCTP + 0.00189232 Bactoprenyl diphosphate + 0.00443444 Heme + 0.00729445 Mn2+ + 0.00729445 Zn2+ + 0.00729445 Co2+ + 0.00443444 Spermidine + 0.00443444 ACP + 0.00729445 Ca2+ + 0.00729445 Cu2+ + 0.00729445 K+ + 0.186864 L-Proline + 0.00729445 Cl- + 0.00443444 Menaquinone 8 + 0.00729445 Mg + 0.00443444 Pyridoxal phosphate + 0.00443444 2-Demethylmenaquinone 8 + 0.00443444 Calomide + 0.00443444 Siroheme + 0.00868943 Phosphatidylglycerol dioctadecanoyl + 0.00868943 Stearoylcardiolipin (B. subtilis) + 0.00868943 Diisoheptadecanoylphosphatidylglycerol + 0.00868943 Isoheptadecanoylcardiolipin (B. subtilis) + 0.00868943 Dianteisoheptadecanoylphosphatidylglycerol + 0.00868943 Anteisoheptadecanoylcardiolipin (B. subtilis) + 0.00868943 phosphatidylethanolamine dioctadecanoyl + 0.00868943 Dianteisoheptadecanoylphosphatidylethanolamine + 0.00868943 Diisoheptadecanoylphosphatidylethanolamine + 0.00189232 tcam + 0.00189232 Peptidoglycan polymer (n subunits) + 0.00189232 glycerol teichoic acid (n=45), linked, unsubstituted + 0.00189232 glycerol teichoic acid (n=45), linked, D-ala substituted + 0.00189232 glycerol teichoic acid (n=45), linked, glucose substituted + 0.00189232 Stearoyllipoteichoic acid (n=24), linked, unsubstituted + 0.00189232 Isoheptadecanoyllipoteichoic acid (n=24), linked, unsubstituted + 0.00189232 Anteisoheptadecanoyllipoteichoic acid (n=24), linked, unsubstituted + 0.00189232 Stearoyllipoteichoic acid (n=24), linked, glucose substituted + 0.00189232 Isoheptadecanoyllipoteichoic acid (n=24), linked, glucose substituted + 0.00189232 Anteisoheptadecanoyllipoteichoic acid (n=24), linked, glucose substituted + 0.00189232 Stearoyllipoteichoic acid (n=24), linked, N-acetyl-D-glucosamine + 0.00189232 Isoheptadecanoyllipoteichoic acid (n=24), linked, N-acetyl-D-glucosamine + 0.00189232 Anteisoheptadecanoyllipoteichoic acid (n=24), linked, N-acetyl-D-glucosamine + 0.00189232 Stearoyllipoteichoic acid (n=24), linked, D-alanine substituted + 0.00189232 Isoheptadecanoyllipoteichoic acid (n=24), linked, D-alanine substituted + 0.00189232 Anteisoheptadecanoyllipoteichoic acid (n=24), linked, D-alanine substituted => 0.285899 PPi + 41.2497 Phosphate + 41.257 H+ + 41.257 ADP + 0.00443444 apo-ACP + 0.00443444 Dimethylbenzimidazole + 0.00443444 Cobinamide + 0.00756929 Peptidoglycan polymer (n-1 subunits) + Biomass